A KEGG organism pathway
Organism: Anaplasma phagocytophilum Dog2 (Prokaryotes > Bacteria > Alphaproteobacteria > Anaplasma)
The steps and any description are KEGG's general ones. This genome's genes are matched to them by orthology.

Reaction sequence 1 (genes listed for only part of it)
Step 1: L-Aspartate => Iminoaspartate. Reaction R00481 or R07410 or R07407. No gene is listed for this step.
Step 2: Iminoaspartate => Quinolinate. Quinolinate + 2 H2O + Orthophosphate <=> Iminoaspartate + Glycerone phosphate (R04292, EC 2.5.1.72). Catalysed by quinolinate synthase: YYY_00125.
Step 3: Quinolinate => Nicotinate D-ribonucleotide. Nicotinate D-ribonucleotide + Diphosphate + CO2 <=> Quinolinate + 5-Phospho-alpha-D-ribose 1-diphosphate (R03348, EC 2.4.2.19). Catalysed by nicotinate-nucleotide pyrophosphorylase (carboxylating): YYY_00080.
Step 4: Nicotinate D-ribonucleotide <=> Deamino-NAD+. ATP + Nicotinate D-ribonucleotide <=> Diphosphate + Deamino-NAD+ (R03005, EC 2.7.7.18). Catalysed by nicotinate-nucleotide adenylyltransferase: YYY_03680.
Step 5: Deamino-NAD+ => NAD+. ATP + Deamino-NAD+ + Ammonia <=> AMP + Diphosphate + NAD+ (R00189, EC 6.3.1.5). Catalysed by NAD+ synthase: YYY_03935.

Further reactions
  Nicotinate D-ribonucleotide => Nicotinate D-ribonucleoside. Nicotinate D-ribonucleotide + H2O <=> Nicotinate D-ribonucleoside + Orthophosphate (R03346, EC 3.1.3.5). Catalysed by 5'/3'-nucleotidase: YYY_02550.
  Nicotinamide D-ribonucleotide <=> NAD+. ATP + Nicotinamide D-ribonucleotide <=> Diphosphate + NAD+ (R00137, EC 2.7.7.18). Catalysed by nicotinate-nucleotide adenylyltransferase: YYY_03680.
  NAD+ => NADP+. ATP + NAD+ <=> ADP + NADP+ (R00104, EC 2.7.1.23). Catalysed by NAD+ kinase: YYY_00440.
  Nicotinamide D-ribonucleotide => Nicotinate D-ribonucleotide. Nicotinamide D-ribonucleotide + H2O <=> Nicotinate D-ribonucleotide + Ammonia (R02322, EC 3.5.1.42). Catalysed by nicotinamide-nucleotide amidase: YYY_05925.
  Nicotinamide D-ribonucleotide => Nicotinamide-beta-riboside. Nicotinamide D-ribonucleotide + H2O <=> Nicotinamide-beta-riboside + Orthophosphate (R02323, EC 3.1.3.5). Catalysed by 5'/3'-nucleotidase: YYY_02550.

Name of this pathway: Nicotinate and nicotinamide metabolism - Anaplasma phagocytophilum Dog2
KEGG pathway apd00760
Class: Metabolism > Metabolism of cofactors and vitamins
